ec042 (PaulineGHG/aucomana): GABA shunt
Organism: an organism or community that the file does not name
4 reactions and 6 genes.

- 4-aminobutanoate + 2-oxoglutarate <-> succinate semialdehyde + L-glutamate in the cytosol. 4-aminobutyrate aminotransferase, encoded by (EC042_1430) or (EC042_2859).
- NAD(P)+ + H2O + L-glutamate <-> NAD(P)H + 2-oxoglutarate + ammonium + H+ in the cytosol. L-Glutamate:NAD+ oxidoreductase (deaminating), encoded by EC042_1926.
- H+ + L-glutamate -> CO2 + 4-aminobutanoate in the cytosol. glutamate decarboxylase beta subunit, encoded by (EC042_1625) or (EC042_3812) or (EC042_1625 and EC042_3812).
- succinate semialdehyde + NAD+ + H2O -> succinate + NADH + 2 H+ in the cytosol. Succinate-semialdehyde:NAD+ oxidoreductase, encoded by EC042_1428.

Genes: EC042_1430, EC042_2859, EC042_1926, EC042_1625, EC042_3812, EC042_1428